One subsystem of 283734.2283 (emmamglass/PATHGENN), a genome-scale metabolic model of Staphylococcus pseudintermedius: 7 reactions and 13 genes.
The model file names no subsystems; reactions are grouped by the subsystem or pathway that their identifiers have in BiGG, VMH, KEGG or MetaCyc, so a group may be only a fragment of its pathway.
Identifiers like efa:EF0111 are KEGG genes, often of other species, which seem to stand in for this genome's matching genes.

reaction | equation | compartment | EC | gene rule | PMID
primary_alcohol:NAD+ oxidoreductase | 1-Alcohol + NAD <-> RCHO + NADH + H+ | cytosol | 1.1.1.1, 1.1.1.71 | efa:EF0111 or reh:H16_B1699 or std:SPPN_10495 | -
Aldehyde:NAD+ oxidoreductase | H2O + NAD + RCHO <-> Fatty acid + NADH + 2 H+ | cytosol | 1.2.1.3, 1.2.1.5 | ssd:SPSINT_2083 or ssd:SPSINT_1673 or ssd:SPSINT_1785 or sld:T261_0279 | -
Butanoyl-CoA:oxygen 2-oxidoreductase | Butyryl-CoA + FAD <-> Crotonyl-CoA + FADH2 | cytosol | 1.3.3.6, 1.3.8.1, 1.3.99.- | thep:DYI95_006245 or csh:Closa_3930 | -
Probable Enoyl-Coa Hydratase/Isomerase | H2O + Crotonyl-CoA <-> (S)-3-Hydroxybutyryl-CoA | cytosol | 4.2.1.-, 4.2.1.17, 4.2.1.55 | dex:HWD60_13890 | -
Long-Chain-3-Hydroxyacyl-Coa Dehydrogenase | NAD + (S)-3-Hydroxybutyryl-CoA <-> NADH + H+ + Acetoacetyl-CoA | cytosol | 1.1.1.211, 1.1.1.35 | sdt:SPSE_0173 | -
Acetyl-Coa C-Acyltransferase, Putative / 3-Ketoacyl-Coa Thiolase, Putative | 2 Acetyl-CoA <-> Acetoacetyl-CoA + CoA | cytosol | 2.3.1.9 | sdt:SPSE_2197 | -
Glutaryl-CoA:(acceptor) 2,3-oxidoreductase (decarboxylating) | FAD + H+ + Glutaryl-CoA <-> CO2 + Crotonyl-CoA + FADH2 | cytosol | 1.3.99.7 | sdt:SPSE_0174 | -

Subsystem: Fatty Acid Degradation